isoprene biosynthesis II (engineered) in an organism or community that the file does not name
Subsystem of Andres (Talon-Jost/SynCom), a genome-scale metabolic model of an organism or community that the file does not name. It holds 4 reactions and 7 genes.

reaction | equation | compartment | EC | gene rule | PMID
Acetyl-CoA:acetyl-CoA C-acetyltransferase | 2 Acetyl-CoA <-> CoA + Acetoacetyl-CoA | cytosol | 2.3.1.16, 2.3.1.9 | gnl_DSMZ_unitig_0_quiver_consensus_1513526_1514725 or gnl_DSMZ_unitig_0_quiver_consensus_2000494_2001696 or gnl_DSMZ_unitig_0_quiver_consensus_2124950_2126107 or gnl_DSMZ_unitig_0_quiver_consensus_2321746_2320571 or gnl_DSMZ_unitig_0_quiver_consensus_3199167_3200357 or gnl_DSMZ_unitig_0_quiver_consensus_4998920_4997742 | -
Isopentenyl-diphosphate delta3-delta2-isomerase | Isopentenyldiphosphate <-> DMAPP | cytosol | 5.3.3.2 | - | -
butanoyl-CoA:acetyl-CoA C-butanoyltransferase | Acetyl-CoA + Butyryl-CoA <-> CoA + 3-Oxohexanoyl-CoA | cytosol | 2.3.1.16 | gnl_DSMZ_unitig_0_quiver_consensus_3199167_3200423 | -
Isopentenyl phosphate isomerase | Isopentenyl phosphate <-> DMAP | cytosol | 5.3.3.2 | - | -